Pathway: Vancomycin resistance - Achromobacter sp. PD1
KEGG pathway acpd01502
Organism: Achromobacter sp. PD1 (Prokaryotes > Bacteria > Betaproteobacteria > Achromobacter)
Projected from a reference pathway through KEGG orthologs, so not all of it need apply to this organism.
Only part of this genome's gene assignments is listed here.
Class: Human Diseases > Drug resistance: antimicrobial

Vancomycin (VCM) is a glycopeptide antibiotic agent that inhibits the synthesis of peptidolgycan in the production of bacterial cell walls. It is active in most Gram-positive bacteria and acts by binding to the D-Ala-D-Ala C-terminus of pentapeptide, thus blocking the addition of subunits to the peptidoglycan backbone. The resistance to VCM was first described among enterococci in the late 1980s in Europe. Subsequently, vancomycin-resistant enteococci (VRE) have been observed in many countries. The genes encoding resistance are carried on plasmids that can tranfer themselves from cell to cell and on tranponsons that can jump from plamids to the chromosome. Up to now, at least six resistance operon types are characterized, namely VanA, VanB, VanC, VanD, VanE and VanG. The VanA and VanB operons are detected on plasmids or in the chromosome, whereas the rest are found in the chromosome. In addition, Streptomyces, which is non-pathogenic, non-glycopeptide-producing actinomycete, also shows high-level resistance to VCM. In Streptomyces, novel genes (vanK and vanJ) are characterized with no counterparts found in the resistance clusters of pathogenic bacteria. The expression of vancomycin resistance pathway is induced by the VanS-VanR two component system, and D-Ala-D-Lac or D-Ala-D-Ser dipsipeptides are formed in place of D-Ala-D-Ala dipeptide. Thus, VCM cannot bind to pentadepsipeptide[D-Lac] or pentadepsipeptide[D-Ser]. The D-Ala-D-Lac variation shows high levels of resistance to VCM, especially in VanA type, wheras the D-Ala-D-Ser variation shows low levels of resistance. The modified pepidoglycan can interact with cross-linking enzymes (PBPs), thus cell wall is successfully formed.

Genes
- mraY (ACM1PE_00105): phospho-N-acetylmuramoyl-pentapeptide-transferase [K01000; EC 2.7.8.13]
- murG (ACM1PE_00120): UDP-N-acetylglucosamine--N-acetylmuramyl-(pentapeptide) pyrophosphoryl-undecaprenol N-acetylglucosamine transferase [K02563; EC 2.4.1.227]
